S1SBMLmodel (Benjamin-Reyes-S/MitoCore-curation-workflow): Boundary conditions - essential amino acids
Organism: Homo sapiens
9 reactions and 12 genes.

- L-Histidine [external] => L-Histidine [cytosol]. HIStiDF L-histidine transport via diffusion (extracellular to cytosol), encoded by (SLC7A8 and SLC3A2) or SLC7A2 or SLC7A5 or SLC36A1 or SLC7A1 or SLC43A1 or SLC7A7 or SLC7A3 or SLC43A2.
- L-Isoleucine [external] => L-Isoleucine [cytosol]. ILEtec L-isoleucine transport via diffusion (extracellular to cytosol), encoded by (SLC7A8 and SLC3A2) or SLC7A2 or SLC7A5 or SLC36A1 or SLC7A1 or SLC43A1 or SLC7A7 or SLC7A3 or SLC43A2.
- L-Leucine [external] => L-Leucine [cytosol]. LEUtec L-leucine transport via diffusion (extracellular to cytosol), encoded by (SLC7A8 and SLC3A2) or SLC7A2 or SLC7A5 or SLC36A1 or SLC7A1 or SLC43A1 or SLC7A7 or SLC7A3 or SLC43A2.
- L-Lysine [external] => L-Lysine [cytosol]. LYStiDF L-lysine transport via diffusion (extracellular to cytosol), no gene assigned.
- L-Methionine [external] => L-Methionine [cytosol]. METtec L-methionine transport via diffusion (extracellular to cytosol), encoded by (SLC7A8 and SLC3A2) or SLC7A2 or SLC7A5 or SLC36A1 or SLC7A1 or SLC43A1 or SLC7A7 or SLC7A3 or SLC43A2.
- L-Phenylalanine [external] => L-Phenylalanine [cytosol]. PHEtec L-phenylalanine transport via diffusion (extracellular to cytosol), encoded by (SLC7A8 and SLC3A2) or SLC7A2 or SLC7A5 or SLC16A10 or SLC36A1 or SLC7A1 or SLC43A1 or SLC7A7 or SLC7A3 or SLC43A2.
- L-Threonine [external] => L-Threonine [cytosol]. r2534 L-threonine transport, encoded by (SLC7A8 and SLC3A2) or SLC7A2 or SLC7A5 or SLC36A1 or SLC7A10 or SLC7A1 or SLC43A1 or SLC7A7 or SLC7A3 or SLC43A2. Closed in the default model.
- L-Tryptophan [external] => L-Tryptophan [cytosol]. TRPt L-tryptophan transport, encoded by (SLC7A8 and SLC3A2) or SLC7A2 or SLC7A5 or SLC16A10 or SLC36A1 or SLC7A1 or SLC43A1 or SLC7A7 or SLC7A3 or SLC43A2.
- L-Valine [external] => L-Valine [cytosol]. VALtec L-valine transport via diffusion (extracellular to cytosol), encoded by (SLC7A8 and SLC3A2) or SLC7A2 or SLC7A5 or SLC36A1 or SLC7A1 or SLC43A1 or SLC7A7 or SLC7A3 or SLC43A2.